prueba_sbml (anvasquezre/cobrapy_pipeline): Glutamate metabolism
Organism: an organism or community that the file does not name
4 reactions.
The model file names no subsystems; reactions are grouped by the subsystem or pathway that their identifiers have in BiGG, VMH, KEGG or MetaCyc, so a group may be only a fragment of its pathway.

- L-Glutamate + H2O + NADP+ ⇌ 2-Oxoglutarate + H+ + NADPH + Ammonium in the cytosol. Glutamate dehydrogenase (NADP) (EC 1.4.1.13, 1.4.1.3, 1.4.1.4), no gene assigned.
- 2-Oxoglutarate + L-Glutamine + H+ + NADPH → 2 L-Glutamate + NADP+ in the cytosol. Glutamate synthase (NADPH) (EC 1.4.1.13), no gene assigned.
- ATP + L-Glutamate + Ammonium → ADP + L-Glutamine + Phosphate in the cytosol. Glutamine synthetase (EC 6.3.1.2), no gene assigned.
- L-Glutamine + H2O → L-Glutamate + Ammonium in the cytosol. Glutaminase (EC 1.4.1.13, 1.4.7.1, 3.5.1.2), no gene assigned.